GCA_014131695.1 (dienerlab/2026_strain_course): autoinducer AI-2 biosynthesis II (Vibrio)
Organism: an organism or community that the file does not name
4 reactions and 1 gene.

1. S-Adenosyl-L-homocysteine homocysteinylribohydrolase (rxn00143_c0), EC 3.2.2.9
   H2O + S-Adenosyl-homocysteine <=> Adenine + S-Ribosylhomocysteine  (cytosol)
   Genes: CP036346_1_1546

2. Methylthioadenosine methylthioribohydrolase (rxn01021_c0), EC 3.2.2.9
   H2O + 5-Methylthioadenosine <=> Adenine + 5-Methylthio-D-ribose  (cytosol)
   Genes: CP036346_1_1546

3. 5'-deoxyadenosine nuclosidase (rxn08013_c0), EC 3.2.2.9
   H2O + 5'-Deoxyadenosine <=> Adenine + 5'-deoxyribose  (cytosol)
   Genes: CP036346_1_1546

4. 5'-deoxyadenosine nuclosidase (rxn13649_c0), EC 3.2.2.9
   H2O + 5'-Deoxyadenosine <=> Adenine + 5-Deoxy-D-ribose  (cytosol)
   Genes: CP036346_1_1546